Fatty acid oxidation in Escherichia coli PA5
Subsystem of AGORA2 Escherichia coli PA5, a genome-scale metabolic model of Escherichia coli PA5, version 2.01. It holds 10 reactions and 10 genes.

reaction | equation | compartment | EC | gene rule | PMID
acetyl-CoA C-acyltransferase (butanoyl-CoA) (r) | Acetyl-CoA + Butanoyl-CoA ⇌ 3-Oxohexanoyl-CoA + CoA | cytosol | 2.3.1.16 | (ECPA5_RS02830 or ECPA5_RS10400) or (ECPA5_RS10400 or ECPA5_RS07925 or ECPA5_RS02830) | -
acetyl-CoA C-acyltransferase (hexanoyl-CoA) (r) | Acetyl-CoA + Hexanoyl-CoA (n-C6:0CoA) ⇌ 3-Oxooctanoyl-CoA + CoA | cytosol | 2.3.1.16 | ECPA5_RS02830 or ECPA5_RS10400 | -
acetyl-CoA C-acyltransferase (octanoyl-CoA) (r) | Acetyl-CoA + Octanoyl-CoA (n-C8:0CoA) ⇌ 3-Oxodecanoyl-CoA + CoA | cytosol | 2.3.1.16 | ECPA5_RS02830 or ECPA5_RS10400 | -
acetyl-CoA C-acyltransferase (decanoyl-CoA) (r) | Acetyl-CoA + Decanoyl-CoA (n-C10:0CoA) ⇌ 3-Oxododecanoyl-CoA + CoA | cytosol | 2.3.1.16 | ECPA5_RS10400 or ECPA5_RS02830 | -
acetyl-CoA C-acyltransferase (dodecanoyl-CoA) (r) | Acetyl-CoA + Dodecanoyl-CoA (n-C12:0CoA) ⇌ 3-Oxotetradecanoyl-CoA + CoA | cytosol | 2.3.1.16 | ECPA5_RS10400 or ECPA5_RS02830 | -
acetyl-CoA C-acyltransferase (tetradecanoyl-CoA) (r) | Acetyl-CoA + Tetradecanoyl-CoA (n-C14:0CoA) ⇌ 3-oxopalmitoyl-CoA(4-) + CoA | cytosol | 2.3.1.16 | ECPA5_RS02830 or ECPA5_RS10400 | -
Acetyl Coenzyme A Acp Transacylase | acyl carrier protein + Acetyl-CoA ⇌ Acetyl-ACP + CoA | cytosol | 2.3.1.38 | (ECPA5_RS18630 or ECPA5_RS18280) and ECPA5_RS18300 | -
Butyrobetainyl-CoA conversion to crotonobetainyl-CoA | gamma-butyrobetainyl-CoA + NAD+ ⇌ crotonobetainyl-CoA + H+ + NADH | cytosol | - | - | -
crotonobetainyl-CoA: carnitine CoA transferase | L-Carnitine + crotonobetainyl-CoA ⇌ L-Carnitinyl-CoA + crotonobetaine | cytosol | 2.8.3.21 | ECPA5_RS24535 | -
Malonyl Coenzyme A-Acp Transacylase | acyl carrier protein + Malonyl-CoA ⇌ CoA + Malonyl-[acyl-carrier protein] | cytosol | 2.3.1.85 | ECPA5_RS18625 or ECPA5_RS29900 or ECPA5_RS18295 | -